One subsystem of Path2Models BMID000000142740, a genome-scale metabolic model of Bacillus thuringiensis serovar thuringiensis str. IS5056: 8 reactions and 16 genes.
The model assigns no subsystems; reactions are grouped by the KEGG pathway of their KEGG reaction, so a group may be only a fragment of its pathway. Arrows are two-way because the pipeline did not curate directions.

1. Acyl-[acyl-carrier-protein],hydrogen-donor:oxygen oxidoreductase, EC 1.14.19.2
   Oleoyl-[acyl-carrier protein] + 2 H2O + an oxidized electron acceptor <=> Octadecanoyl-[acyl-carrier protein] + AH2 + dioxygen  (intracellular)
   Genes: H175_328p150
   KEGG R03370

2. R07765, EC 1.3.1.93
   H(+) + NADH(2-) + (2E)-Octadecenoyl-[acp] <=> Octadecanoyl-[acyl-carrier protein] + NAD(+)  (intracellular)
   Genes: H175_ch1167
   KEGG R07765

3. steroyl-CoA,hydrogen-donor:oxygen oxidoreductase, EC 1.14.19.1
   2 H(+) + 2 ferrocytochrome b5 + stearoyl-CoA(4-) + dioxygen <=> 2 ferricytochrome b5 + 2 H2O + oleoyl-CoA(4-)  (intracellular)
   Genes: H175_328p150
   KEGG R02222

4. R07764, EC 4.2.1.134
   H2O + (2E)-Octadecenoyl-[acp] <=> 3-Hydroxyoctadecanoyl-[acp]  (intracellular)
   Genes: H175_ch2941 or H175_ch5407
   KEGG R07764

5. R07763, EC 1.1.1.100
   H(+) + 3-Oxostearoyl-[acp] + NADPH <=> 3-Hydroxyoctadecanoyl-[acp] + NADP(+)  (intracellular)
   Genes: H175_ch0159 or H175_ch1028 or H175_ch1940 or H175_ch3307 or H175_ch3363 or H175_ch3557 or H175_ch3788 or H175_ch3911 or H175_ch4720
   KEGG R07763

6. R07759, EC 1.1.1.-, 1.1.1.211, 1.1.1.330
   H(+) + 3-oxooctadecanoyl-CoA(4-) + NADPH <=> 3-hydroxyoctadecanoyl-CoA(4-) + NADP(+)  (intracellular)
   Genes: H175_ch0159 or H175_ch1028 or H175_ch1940 or H175_ch3307 or H175_ch3363 or H175_ch3557 or H175_ch3788 or H175_ch3911 or H175_ch4720
   KEGG R07759

7. R07762, EC 2.3.1.179, 2.3.1.199, 2.3.1.41
   CO(2) + 3-Oxostearoyl-[acp] + holo-[acyl-carrier protein] <=> carboxyacetyl-[acyl-carrier protein] + palmitoyl-[acyl-carrier protein]  (intracellular)
   Genes: H175_ch1125
   KEGG R07762

8. Palmitoyl-CoA hydrolase, EC 3.1.2.2, 3.1.2.22
   H2O + palmitoyl-CoA <=> H(+) + palmitate + CoA  (intracellular)
   Genes: H175_ch1055 or H175_ch4618
   KEGG R01274

Subsystem: Biosynthesis of unsaturated fatty acids